Pathway: Biosynthesis of cofactors - Gloeobacter morelensis (part 1 of 2)
KEGG pathway gml01240
Organism: Gloeobacter morelensis (Prokaryotes > Bacteria > Cyanobacteriota > Gloeobacter)
The steps and any description are KEGG's general ones. This genome's genes are matched to them by orthology.
Class: Pathway map

Heme biosynthesis, plants and bacteria, glutamate => heme (module M00121, complete in this genome)
1. L-Glutamate => L-Glutamyl-tRNA(Glu). tRNA(Glu) + L-Glutamate + ATP <=> L-Glutamyl-tRNA(Glu) + Diphosphate + AMP (R05578, EC 6.1.1.17). Catalysed by glutamyl-tRNA synthetase: ISF26_14830.
2. L-Glutamyl-tRNA(Glu) => (S)-4-Amino-5-oxopentanoate. L-Glutamyl-tRNA(Glu) + NADPH + H+ <=> (S)-4-Amino-5-oxopentanoate + tRNA(Glu) + NADP+ (R04109, EC 1.2.1.70). Catalysed by glutamyl-tRNA reductase: ISF26_18630.
3. (S)-4-Amino-5-oxopentanoate => 5-Aminolevulinate. 5-Aminolevulinate <=> (S)-4-Amino-5-oxopentanoate (R02272, EC 5.4.3.8). Catalysed by glutamate-1-semialdehyde 2,1-aminomutase: hemL (ISF26_20205).
4. 5-Aminolevulinate => Porphobilinogen. 2 5-Aminolevulinate <=> Porphobilinogen + 2 H2O (R00036, EC 4.2.1.24). Catalysed by porphobilinogen synthase: hemB (ISF26_06035).
5. Porphobilinogen => Hydroxymethylbilane. 4 Porphobilinogen + H2O <=> Hydroxymethylbilane + 4 Ammonia (R00084, EC 2.5.1.61). Catalysed by hydroxymethylbilane synthase: hemC (ISF26_09180).
6. Hydroxymethylbilane => Uroporphyrinogen III. Hydroxymethylbilane <=> Uroporphyrinogen III + H2O (R03165, EC 4.2.1.75). Catalysed by uroporphyrinogen III methyltransferase / synthase: cobA (ISF26_05600).
7. Uroporphyrinogen III => Coproporphyrinogen III. Uroporphyrinogen III <=> Coproporphyrinogen III + 4 CO2 (R03197, EC 4.1.1.37). Catalysed by uroporphyrinogen decarboxylase: ISF26_21960.
8. Coproporphyrinogen III => Protoporphyrinogen IX. Coproporphyrinogen III + Oxygen <=> Protoporphyrinogen IX + 2 CO2 + 2 H2O (R03220, EC 1.3.3.3). Catalysed by coproporphyrinogen III oxidase: hemF (ISF26_21955).
9. Protoporphyrinogen IX => Protoporphyrin. Protoporphyrinogen IX + 3 Oxygen <=> Protoporphyrin + 3 Hydrogen peroxide (R03222, EC 1.3.3.4). Catalysed by protoporphyrinogen/coproporphyrinogen III oxidase: hemG (ISF26_17945). Alternatively: Protoporphyrinogen IX + 3 Acceptor <=> Protoporphyrin + 3 Reduced acceptor (R12605, EC 1.3.99.-). Catalysed by protoporphyrinogen IX oxidase: hemJ (ISF26_03130).
10. Protoporphyrin => Heme. Protoporphyrin + Fe2+ <=> Heme + 2 H+ (R00310, EC 4.98.1.1). Catalysed by protoporphyrin/coproporphyrin ferrochelatase: ISF26_17410.

Pyrimidine ribonucleotide biosynthesis, UMP => UDP/UTP,CDP/CTP (module M00052, complete in this genome)
1. UMP <=> UDP. ATP + UMP <=> ADP + UDP (R00158, EC 2.7.4.22). Catalysed by uridylate kinase: ISF26_22540.
2. UDP <=> UTP. ATP + UDP <=> ADP + UTP (R00156, EC 2.7.4.6). Catalysed by nucleoside-diphosphate kinase: ndk (ISF26_15075).
3. UTP => CTP. ATP + UTP + Ammonia <=> ADP + Orthophosphate + CTP (R00571, EC 6.3.4.2). Catalysed by CTP synthase: ISF26_04750. Alternatively: ATP + UTP + L-Glutamine + H2O <=> ADP + Orthophosphate + CTP + L-Glutamate (R00573, EC 6.3.4.2). Catalysed by CTP synthase: ISF26_04750.
4. CTP <=> CDP. ATP + CDP <=> ADP + CTP (R00570, EC 2.7.4.6). Catalysed by nucleoside-diphosphate kinase: ndk.

NAD biosynthesis, aspartate => quinolinate => NAD (module M00115, complete in this genome)
1. L-Aspartate => Iminoaspartate. L-Aspartate + Oxygen <=> Iminoaspartate + Hydrogen peroxide (R00481, EC 1.4.3.16). Catalysed by L-aspartate oxidase: nadB (ISF26_10630).
2. Iminoaspartate => Quinolinate. Quinolinate + 2 H2O + Orthophosphate <=> Iminoaspartate + Glycerone phosphate (R04292, EC 2.5.1.72). Catalysed by quinolinate synthase: nadA (ISF26_06240).
3. Quinolinate => Nicotinate D-ribonucleotide. Nicotinate D-ribonucleotide + Diphosphate + CO2 <=> Quinolinate + 5-Phospho-alpha-D-ribose 1-diphosphate (R03348, EC 2.4.2.19). Catalysed by nicotinate-nucleotide pyrophosphorylase (carboxylating): ISF26_07810.
4. Nicotinate D-ribonucleotide => Deamino-NAD+. ATP + Nicotinate D-ribonucleotide <=> Diphosphate + Deamino-NAD+ (R03005, EC 2.7.7.18). Catalysed by nicotinate-nucleotide adenylyltransferase: nadD (ISF26_02135).
5. Deamino-NAD+ => NAD+. ATP + Deamino-NAD+ + L-Glutamine + H2O <=> AMP + Diphosphate + NAD+ + L-Glutamate (R00257, EC 6.3.5.1). Catalysed by NAD+ synthase (glutamine-hydrolysing): ISF26_22245.

Pantothenate biosynthesis, valine/L-aspartate => pantothenate (module M00119, complete in this genome)
1. L-Valine <=> 3-Methyl-2-oxobutanoic acid. L-Valine + 2-Oxoglutarate <=> 3-Methyl-2-oxobutanoic acid + L-Glutamate (R01214, EC 2.6.1.42). Catalysed by branched-chain amino acid aminotransferase: ISF26_05630, ISF26_22220.
2. 3-Methyl-2-oxobutanoic acid => 2-Dehydropantoate. 5,10-Methylenetetrahydrofolate + 3-Methyl-2-oxobutanoic acid + H2O <=> Tetrahydrofolate + 2-Dehydropantoate (R01226, EC 2.1.2.11). Catalysed by 3-methyl-2-oxobutanoate hydroxymethyltransferase: panB (ISF26_03565).
3. 2-Dehydropantoate => (R)-Pantoate. (R)-Pantoate + NADP+ <=> 2-Dehydropantoate + NADPH + H+ (R02472, EC 1.1.1.169). Catalysed by 2-dehydropantoate 2-reductase: ISF26_08740.
4. New starting compound: L-Aspartate => beta-Alanine. L-Aspartate <=> beta-Alanine + CO2 (R00489, EC 4.1.1.11). Catalysed by aspartate 1-decarboxylase: ISF26_13095, ISF26_14130.
5. (R)-Pantoate + beta-Alanine => Pantothenate. ATP + (R)-Pantoate + beta-Alanine <=> AMP + Diphosphate + Pantothenate (R02473, EC 6.3.2.1). Catalysed by pantoate ligase / CMP/dCMP kinase: ISF26_08480.

Coenzyme A biosynthesis, pantothenate => CoA (module M00120, complete in this genome)
1. Pantothenate => D-4'-Phosphopantothenate. ATP + Pantothenate <=> ADP + D-4'-Phosphopantothenate (R03018, EC 2.7.1.33). Catalysed by type III pantothenate kinase: ISF26_21495.
2. D-4'-Phosphopantothenate => (R)-4'-Phosphopantothenoyl-L-cysteine. CTP + D-4'-Phosphopantothenate + L-Cysteine <=> CMP + Diphosphate + (R)-4'-Phosphopantothenoyl-L-cysteine (R04231, EC 6.3.2.5). Catalysed by phosphopantothenoylcysteine decarboxylase / phosphopantothenate---cysteine ligase: coaBC (ISF26_13635).
3. (R)-4'-Phosphopantothenoyl-L-cysteine => Pantetheine 4'-phosphate. (R)-4'-Phosphopantothenoyl-L-cysteine <=> Pantetheine 4'-phosphate + CO2 (R03269, EC 4.1.1.36). Catalysed by phosphopantothenoylcysteine decarboxylase / phosphopantothenate---cysteine ligase: coaBC.
4. Pantetheine 4'-phosphate => Dephospho-CoA. ATP + Pantetheine 4'-phosphate <=> Diphosphate + Dephospho-CoA (R03035, EC 2.7.7.3). Catalysed by pantetheine-phosphate adenylyltransferase: coaD (ISF26_10625).
5. Dephospho-CoA => CoA. ATP + Dephospho-CoA <=> ADP + CoA (R00130, EC 2.7.1.24). Catalysed by dephospho-CoA kinase: ISF26_11255.

Molybdenum cofactor biosynthesis, GTP => molybdenum cofactor (module M00880, complete in this genome)
1. GTP => (8S)-3',8-Cyclo-7,8-dihydroguanosine 5'-triphosphate. GTP + S-Adenosyl-L-methionine + Reduced acceptor <=> (8S)-3',8-Cyclo-7,8-dihydroguanosine 5'-triphosphate + 5'-Deoxyadenosine + L-Methionine + Acceptor (R09394, EC 4.1.99.22). Catalysed by GTP 3',8-cyclase: moaA (ISF26_06590).
2. (8S)-3',8-Cyclo-7,8-dihydroguanosine 5'-triphosphate => Precursor Z. (8S)-3',8-Cyclo-7,8-dihydroguanosine 5'-triphosphate + H2O <=> Precursor Z + Diphosphate (R11372, EC 4.6.1.17). Catalysed by cyclic pyranopterin monophosphate synthase: moaC (ISF26_21130).
3. Precursor Z => Molybdopterin. Precursor Z + 2 Thiocarboxy-[sulfur-carrier protein] <=> Molybdopterin + 2 Sulfur-carrier protein (R09395, EC 2.8.1.12). Catalysed by molybdopterin synthase catalytic subunit: ISF26_05990.
4. Molybdopterin => Adenylated molybdopterin. ATP + Molybdopterin <=> Diphosphate + Adenylated molybdopterin (R09726, EC 2.7.7.75). Catalysed by molybdopterin adenylyltransferase: mog (ISF26_15955).
5. Adenylated molybdopterin => Molybdoenzyme molybdenum cofactor. Adenylated molybdopterin + Molybdate <=> Molybdoenzyme molybdenum cofactor + AMP + H2O (R09735, EC 2.10.1.1). Catalysed by molybdopterin molybdotransferase: ISF26_09650.

Biotin biosynthesis, BioU pathway, pimeloyl-ACP/CoA => biotin (module M00950, complete in this genome)
1. Pimeloyl-[acyl-carrier protein] => 8-Amino-7-oxononanoate. Pimeloyl-[acyl-carrier protein] + L-Alanine <=> 8-Amino-7-oxononanoate + Acyl-carrier protein + CO2 (R10124, EC 2.3.1.47). Catalysed by 8-amino-7-oxononanoate synthase: bioF (ISF26_20015).
2. New starting compound: Pimeloyl-CoA => 8-Amino-7-oxononanoate. Pimeloyl-CoA + L-Alanine <=> 8-Amino-7-oxononanoate + CoA + CO2 (R03210, EC 2.3.1.47). Catalysed by 8-amino-7-oxononanoate synthase: bioF.
3. 8-Amino-7-oxononanoate => 8-Amino-7-(carboxyamino)nonanoate. 8-Amino-7-oxononanoate + Protein lysine + CO2 <=> 8-Amino-7-(carboxyamino)nonanoate + [Protein]-(S)-2-amino-6-oxohexanoate (R12935, EC 2.6.1.121). Catalysed by 8-amino-7-oxononanoate carboxylating dehydrogenase: ISF26_16410.
4. 8-Amino-7-(carboxyamino)nonanoate => Dethiobiotin. 8-Amino-7-(carboxyamino)nonanoate + ATP <=> Dethiobiotin + ADP + Orthophosphate (R12934, EC 6.3.3.3). Catalysed by dethiobiotin synthetase: bioD (ISF26_14935).
5. Dethiobiotin => Biotin. Dethiobiotin + Sulfur donor + 2 S-Adenosyl-L-methionine + 2 e- + 2 H+ <=> Biotin + 2 L-Methionine + 2 5'-Deoxyadenosine (R01078, EC 2.8.1.6). Catalysed by biotin synthase: bioB (ISF26_15565).

Adenine ribonucleotide biosynthesis, IMP => ADP,ATP (module M00049, complete in this genome)
1. IMP => N6-(1,2-Dicarboxyethyl)-AMP. GTP + IMP + L-Aspartate <=> GDP + Orthophosphate + N6-(1,2-Dicarboxyethyl)-AMP (R01135, EC 6.3.4.4). Catalysed by adenylosuccinate synthase: ISF26_20725.
2. N6-(1,2-Dicarboxyethyl)-AMP => AMP. N6-(1,2-Dicarboxyethyl)-AMP <=> Fumarate + AMP (R01083, EC 4.3.2.2). Catalysed by adenylosuccinate lyase: ISF26_13555.
3. AMP => ADP. ATP + AMP <=> 2 ADP (R00127, EC 2.7.4.3). Catalysed by adenylate kinase: ISF26_16800.
4. ADP => ATP. ATP + NDP <=> ADP + Nucleoside triphosphate (R00331, EC 2.7.4.6). Catalysed by nucleoside-diphosphate kinase: ndk.

Lipoic acid biosynthesis, plants and bacteria, octanoyl-ACP => dihydrolipoyl-E2/H (module M00881, complete in this genome)
1. Octanoyl-[acp] => [Lipoyl-carrier protein E2]-N6-octanoyl-L-lysine. Octanoyl-[acp] + Lipoyl-carrier protein E2 <=> [Lipoyl-carrier protein E2]-N6-octanoyl-L-lysine + Acyl-carrier protein (R12427, EC 2.3.1.181). Catalysed by lipoyl(octanoyl) transferase: lipB (ISF26_11870).
2. [Lipoyl-carrier protein E2]-N6-octanoyl-L-lysine => Enzyme N6-(dihydrolipoyl)lysine. [Lipoyl-carrier protein E2]-N6-octanoyl-L-lysine + [Fe-S] cluster scaffold protein carrying a [4Fe-4S]2+ cluster + 2 S-Adenosyl-L-methionine + 2 Reduced [2Fe-2S] ferredoxin + 8 H+ <=> Enzyme N6-(dihydrolipoyl)lysine + [Fe-S] cluster scaffold protein + 2 Hydrogen sulfide + 4 Fe2+ + 2 L-Methionine + 2 5'-Deoxyadenosine + 2 Oxidized [2Fe-2S] ferredoxin (R12423, EC 2.8.1.8). Catalysed by lipoyl synthase: lipA (ISF26_07565), lipA (ISF26_11090).
3. From the substrate of step 1: Octanoyl-[acp] => [Glycine cleavage system H]-N6-octanoyl-L-lysine. Octanoyl-[acp] + Glycine cleavage system H <=> [Glycine cleavage system H]-N6-octanoyl-L-lysine + Acyl-carrier protein (R12428, EC 2.3.1.181). Catalysed by lipoyl(octanoyl) transferase: lipB.
4. [Glycine cleavage system H]-N6-octanoyl-L-lysine => Dihydrolipoylprotein. [Glycine cleavage system H]-N6-octanoyl-L-lysine + [Fe-S] cluster scaffold protein carrying a [4Fe-4S]2+ cluster + 2 S-Adenosyl-L-methionine + 2 Reduced [2Fe-2S] ferredoxin + 8 H+ <=> Dihydrolipoylprotein + [Fe-S] cluster scaffold protein + 2 Hydrogen sulfide + 4 Fe2+ + 2 L-Methionine + 2 5'-Deoxyadenosine + 2 Oxidized [2Fe-2S] ferredoxin (R12424, EC 2.8.1.8). Catalysed by lipoyl synthase: lipA.

Cobalamin biosynthesis, anaerobic, uroporphyrinogen III => sirohydrochlorin => cobyrinate a,c-diamide (module M00924, partly present)
1. Uroporphyrinogen III => Precorrin 2. 2 S-Adenosyl-L-methionine + Uroporphyrinogen III <=> 2 S-Adenosyl-L-homocysteine + Precorrin 2 (R03194, EC 2.1.1.107). Catalysed by uroporphyrin-III C-methyltransferase: cobA (ISF26_22210); uroporphyrinogen III methyltransferase / synthase: cobA.
2. Precorrin 2 => Sirohydrochlorin. Reaction R03947. No gene is listed for this step.
3. Sirohydrochlorin => Cobalt-sirohydrochlorin. Sirohydrochlorin + Cobalt ion <=> Cobalt-sirohydrochlorin + 2 H+ (R05807, EC 4.99.1.3). Catalysed by sirohydrochlorin cobaltochelatase: ISF26_13315.
4. Cobalt-sirohydrochlorin => Cobalt-factor III. Cobalt-sirohydrochlorin + S-Adenosyl-L-methionine <=> Cobalt-factor III + S-Adenosyl-L-homocysteine (R05808, EC 2.1.1.151). Catalysed by precorrin-2/cobalt-factor-2 C20-methyltransferase: ISF26_06730.
5. Cobalt-factor III => Cobalt-precorrin 4. S-Adenosyl-L-methionine + Cobalt-factor III + Reduced acceptor <=> S-Adenosyl-L-homocysteine + Cobalt-precorrin 4 + Acceptor (R11580, EC 2.1.1.272). Catalysed by cobalt-precorrin 5A hydrolase / cobalt-factor III methyltransferase / precorrin-3B C17-methyltransferase: cobJ (ISF26_22805).
6. Cobalt-precorrin 4 => Cobalt-precorrin 5A. Cobalt-precorrin 4 + S-Adenosyl-L-methionine <=> Cobalt-precorrin 5A + S-Adenosyl-L-homocysteine (R05810, EC 2.1.1.271). Catalysed by precorrin-4/cobalt-precorrin-4 C11-methyltransferase: cobM (ISF26_16870).
7. Cobalt-precorrin 5A => Cobalt-precorrin 5B. Cobalt-precorrin 5A + H2O <=> Cobalt-precorrin 5B + Acetaldehyde (R07772, EC 3.7.1.12). Catalysed by cobalt-precorrin 5A hydrolase / cobalt-factor III methyltransferase / precorrin-3B C17-methyltransferase: cobJ.
8. Cobalt-precorrin 5B => Cobalt-precorrin 6. Cobalt-precorrin 5B + S-Adenosyl-L-methionine <=> Cobalt-precorrin 6 + S-Adenosyl-L-homocysteine (R07773, EC 2.1.1.195). Catalysed by cobalt-precorrin-5B (C1)-methyltransferase: ISF26_04290.
9. Cobalt-precorrin 6 => Cobalt-dihydro-precorrin 6. Reaction R05812. No gene is listed for this step.
10. Cobalt-dihydro-precorrin 6 => Cobalt-precorrin 7. Cobalt-dihydro-precorrin 6 + S-Adenosyl-L-methionine <=> Cobalt-precorrin 7 + S-Adenosyl-L-homocysteine + CO2 (R07774, EC 2.1.1.196). Catalysed by precorrin-6B C5,15-methyltransferase / cobalt-precorrin-6B C5,C15-methyltransferase: cbiE (ISF26_06735); cobalt-precorrin-6B (C15)-methyltransferase: cbiT (ISF26_06015).
11. Cobalt-precorrin 7 => Cobalt-precorrin 8. Cobalt-precorrin 7 + S-Adenosyl-L-methionine <=> Cobalt-precorrin 8 + S-Adenosyl-L-homocysteine (R07775, EC 2.1.1.289). Catalysed by precorrin-6B C5,15-methyltransferase / cobalt-precorrin-6B C5,C15-methyltransferase: cbiE.
12. Cobalt-precorrin 8 <=> Cobyrinate (R05814, EC 5.4.99.60). Catalysed by precorrin-8X/cobalt-precorrin-8 methylmutase: ISF26_06775.
13. Cobyrinate => Cob(II)yrinate a,c diamide. Cobyrinate + 2 L-Glutamine + 2 ATP + 2 H2O <=> Cob(II)yrinate a,c diamide + 2 L-Glutamate + 2 ADP + 2 Orthophosphate (R05815, EC 6.3.5.11). Catalysed by cobyrinic acid a,c-diamide synthase: ISF26_18505.

Riboflavin biosynthesis, plants and bacteria, GTP => riboflavin/FMN/FAD (module M00125, partly present)
1. GTP => 2,5-Diamino-6-(5-phospho-D-ribosylamino)pyrimidin-4(3H)-one. GTP + 4 H2O <=> Formate + 2,5-Diamino-6-(5-phospho-D-ribosylamino)pyrimidin-4(3H)-one + 2 Orthophosphate (R00425, EC 3.5.4.25). Catalysed by 3,4-dihydroxy 2-butanone 4-phosphate synthase / GTP cyclohydrolase II: ribA (ISF26_12320).
2. 2,5-Diamino-6-(5-phospho-D-ribosylamino)pyrimidin-4(3H)-one => 5-Amino-6-(5'-phosphoribosylamino)uracil. 2,5-Diamino-6-(5-phospho-D-ribosylamino)pyrimidin-4(3H)-one + H2O <=> 5-Amino-6-(5'-phosphoribosylamino)uracil + Ammonia (R03459, EC 3.5.4.26). Catalysed by diaminohydroxyphosphoribosylaminopyrimidine deaminase / 5-amino-6-(5-phosphoribosylamino)uracil reductase: ribD (ISF26_12895).
3. 5-Amino-6-(5'-phosphoribosylamino)uracil => 5-Amino-6-(5'-phospho-D-ribitylamino)uracil. 5-Amino-6-(5'-phospho-D-ribitylamino)uracil + NADP+ <=> 5-Amino-6-(5'-phosphoribosylamino)uracil + NADPH + H+ (R03458, EC 1.1.1.193). Catalysed by diaminohydroxyphosphoribosylaminopyrimidine deaminase / 5-amino-6-(5-phosphoribosylamino)uracil reductase: ribD.
4. 5-Amino-6-(5'-phospho-D-ribitylamino)uracil => 5-Amino-6-(1-D-ribitylamino)uracil. Reaction R07280. No gene is listed for this step.
5. New starting compound: D-Ribulose 5-phosphate => L-3,4-Dihydroxybutan-2-one 4-phosphate. D-Ribulose 5-phosphate <=> L-3,4-Dihydroxybutan-2-one 4-phosphate + Formate (R07281, EC 4.1.99.12). Catalysed by 3,4-dihydroxy 2-butanone 4-phosphate synthase / GTP cyclohydrolase II: ribA.
6. 5-Amino-6-(1-D-ribitylamino)uracil + L-3,4-Dihydroxybutan-2-one 4-phosphate => 6,7-Dimethyl-8-(D-ribityl)lumazine. 5-Amino-6-(1-D-ribitylamino)uracil + L-3,4-Dihydroxybutan-2-one 4-phosphate <=> 6,7-Dimethyl-8-(D-ribityl)lumazine + 2 H2O + Orthophosphate (R04457, EC 2.5.1.78). Catalysed by 6,7-dimethyl-8-ribityllumazine synthase: ISF26_11015.
7. 6,7-Dimethyl-8-(D-ribityl)lumazine => Riboflavin. 2 6,7-Dimethyl-8-(D-ribityl)lumazine <=> Riboflavin + 5-Amino-6-(1-D-ribitylamino)uracil (R00066, EC 2.5.1.9). Catalysed by riboflavin synthase: ISF26_01905.
8. Riboflavin => FMN. ATP + Riboflavin <=> ADP + FMN (R00549, EC 2.7.1.26). Catalysed by riboflavin kinase / FMN adenylyltransferase: ISF26_08150.
9. FMN => FAD. ATP + FMN <=> Diphosphate + FAD (R00161, EC 2.7.7.2). Catalysed by riboflavin kinase / FMN adenylyltransferase: ISF26_08150.

Cobalamin biosynthesis, cobyrinate a,c-diamide => cobalamin (module M00122, partly present)
1. Cob(II)yrinate a,c diamide => Adenosyl cobyrinate a,c diamide. 2 ATP + 2 Cob(II)yrinate a,c diamide + [Reduced NADPH---hemoprotein reductase] <=> 2 Triphosphate + 2 Adenosyl cobyrinate a,c diamide + [Oxidized NADPH---hemoprotein reductase] (R12184, EC 2.5.1.17). Catalysed by cob(I)alamin adenosyltransferase: ISF26_14925, ISF26_23845, ISF26_23940; cob(I)alamin adenosyltransferase: cobO (ISF26_06780), ISF26_19975.
2. Adenosyl cobyrinate a,c diamide => Adenosyl cobyrinate hexaamide. Adenosyl cobyrinate a,c diamide + 4 L-Glutamine + 4 ATP + 4 H2O <=> Adenosyl cobyrinate hexaamide + 4 L-Glutamate + 4 Orthophosphate + 4 ADP (R05225, EC 6.3.5.10). Catalysed by adenosylcobyric acid synthase: ISF26_08395.
3. Adenosyl cobyrinate hexaamide => Adenosyl cobinamide. ATP + Adenosyl cobyrinate hexaamide + (R)-1-Aminopropan-2-ol <=> ADP + Orthophosphate + Adenosyl cobinamide (R07302, EC 6.3.1.10). Catalysed by adenosylcobinamide-phosphate synthase: cobD (ISF26_09695).
4. Adenosyl cobinamide => Adenosyl cobinamide phosphate. Adenosyl cobinamide + ATP <=> Adenosyl cobinamide phosphate + ADP (R05221, EC 2.7.1.156). Catalysed by adenosylcobinamide kinase / adenosylcobinamide-phosphate guanylyltransferase: cobU (ISF26_15595). Alternatively: Adenosyl cobinamide + GTP <=> Adenosyl cobinamide phosphate + GDP (R06558, EC 2.7.1.156). Catalysed by adenosylcobinamide kinase / adenosylcobinamide-phosphate guanylyltransferase: cobU.
  Alternative to steps 3-4: Adenosyl cobyrinate hexaamide => Adenosyl cobinamide phosphate. Adenosyl cobyrinate hexaamide + D-1-Aminopropan-2-ol O-phosphate + ATP <=> Adenosyl cobinamide phosphate + ADP + Orthophosphate (R06529, EC 6.3.1.10). Catalysed by adenosylcobinamide-phosphate synthase: cobD.
5. Adenosyl cobinamide phosphate => Adenosine-GDP-cobinamide. Adenosyl cobinamide phosphate + GTP <=> Adenosine-GDP-cobinamide + Diphosphate (R05222, EC 2.7.7.62). Catalysed by adenosylcobinamide kinase / adenosylcobinamide-phosphate guanylyltransferase: cobU.
6. New starting compound: Dimethylbenzimidazole => N1-(5-Phospho-alpha-D-ribosyl)-5,6-dimethylbenzimidazole. Reaction R04148. No gene is listed for this step.
7. N1-(5-Phospho-alpha-D-ribosyl)-5,6-dimethylbenzimidazole => alpha-Ribazole. Reaction R04594. No gene is listed for this step.
8. Adenosine-GDP-cobinamide + alpha-Ribazole => Cobamide coenzyme. Cobamide coenzyme + GMP <=> Adenosine-GDP-cobinamide + alpha-Ribazole (R05223, EC 2.7.8.26). Catalysed by adenosylcobinamide-GDP ribazoletransferase: ISF26_18345.

Pimeloyl-ACP biosynthesis, BioC-BioH pathway, malonyl-ACP => pimeloyl-ACP (module M00572, partly present)
1. Malonyl-[acyl-carrier protein] => Malonyl-[acp] methyl ester. Reaction R09543. No gene is listed for this step.
2. Malonyl-[acp] methyl ester => 3-Ketoglutaryl-[acp] methyl ester. Malonyl-[acp] methyl ester + Malonyl-[acyl-carrier protein] <=> 3-Ketoglutaryl-[acp] methyl ester + CO2 + Acyl-carrier protein (R10115, EC 2.3.1.179). Catalysed by 3-oxoacyl-[acyl-carrier-protein] synthase II: fabF (ISF26_02145), ISF26_22940.
3. 3-Ketoglutaryl-[acp] methyl ester => 3-Hydroxyglutaryl-[acp] methyl ester. 3-Ketoglutaryl-[acp] methyl ester + NADPH + H+ <=> 3-Hydroxyglutaryl-[acp] methyl ester + NADP+ (R10116, EC 1.1.1.100). Catalysed by 3-oxoacyl-[acyl-carrier protein] reductase: ISF26_08120, fabG (ISF26_14950).
4. 3-Hydroxyglutaryl-[acp] methyl ester => Enoylglutaryl-[acp] methyl ester. 3-Hydroxyglutaryl-[acp] methyl ester <=> Enoylglutaryl-[acp] methyl ester + H2O (R10117, EC 4.2.1.59). Catalysed by 3-hydroxyacyl-[acyl-carrier-protein] dehydratase: fabZ (ISF26_00995).
5. Enoylglutaryl-[acp] methyl ester => Glutaryl-[acp] methyl ester. Enoylglutaryl-[acp] methyl ester + NADPH + H+ <=> Glutaryl-[acp] methyl ester + NADP+ (R10118, EC 1.3.1.10). Catalysed by enoyl-[acyl-carrier protein] reductase I: fabI (ISF26_05690).
6. Glutaryl-[acp] methyl ester => 3-Ketopimeloyl-[acp] methyl ester. Glutaryl-[acp] methyl ester + Malonyl-[acyl-carrier protein] <=> 3-Ketopimeloyl-[acp] methyl ester + CO2 + Acyl-carrier protein (R10119, EC 2.3.1.179). Catalysed by 3-oxoacyl-[acyl-carrier-protein] synthase II: fabF, ISF26_22940.
7. 3-Ketopimeloyl-[acp] methyl ester => 3-Hydroxypimeloyl-[acp] methyl ester. 3-Ketopimeloyl-[acp] methyl ester + NADPH + H+ <=> 3-Hydroxypimeloyl-[acp] methyl ester + NADP+ (R10120, EC 1.1.1.100). Catalysed by 3-oxoacyl-[acyl-carrier protein] reductase: ISF26_08120, fabG.
